GCA_009680455.1 (dienerlab/2026_strain_course): dimethyl sulfide biosynthesis from methionine
Organism: an organism or community that the file does not name
4 reactions and 4 genes.

- H2O + L-Methionine => NH3 + MTTL + 2-Oxobutyrate in the cytosol. L-methionine methanethiol-lyase (deaminating;2-oxobutanoate-forming) (EC 4.4.1.11), encoded by WKRD01000003_1_316 or WKRD01000003_1_61 or WKRD01000010_1_42.
- H2O + Selenomethionine <=> NH3 + 2-Oxobutyrate + Methaneselenol in the cytosol. Selenomethionine methanethiol-lyase (deaminating) (EC 4.4.1.1, 4.4.1.28), encoded by WKRD01000002_1_103 or WKRD01000003_1_316 or WKRD01000003_1_61 or WKRD01000010_1_42.
- L-Methionine <=> MTTL + 2-Aminobut-2-enoate in the cytosol. L-methionine methanethiol-lyase (EC 4.4.1.11), encoded by WKRD01000003_1_316 or WKRD01000003_1_61 or WKRD01000010_1_42.
- H2O + 2-Aminobut-2-enoate => NH3 + 2-Oxobutyrate in the cytosol. 2-Aminobut-2-enoate aminohydrolase (spontaneous) (EC 4.4.1.1, 4.4.1.28), encoded by WKRD01000002_1_103 or WKRD01000003_1_316 or WKRD01000003_1_61 or WKRD01000010_1_42.

Genes: WKRD01000003_1_316, WKRD01000003_1_61, WKRD01000010_1_42, WKRD01000002_1_103